output_orthofinder_from_IAI1 (PaulineGHG/aucomana): gluconeogenesis III
Organism: an organism or community that the file does not name
9 reactions and 15 genes.

1. enolase
   2-phospho-D-glycerate <=> H2O + phosphoenolpyruvate  (cytosol)
   Genes: (EC042_1728) or (EC042_2978) or (EC042_1728)

2. fructose-bisphosphate aldolase, class II
   β-D-fructose 1,6-bisphosphate <=> glycerone phosphate + D-glyceraldehyde 3-phosphate  (cytosol)
   Genes: (EC042_3134) or (EC042_2329)

3. triosephosphate isomerase
   D-glyceraldehyde 3-phosphate <=> glycerone phosphate  (cytosol)
   Genes: EC042_4293

4. glyceraldehyde-3-phosphate dehydrogenase C
   D-glyceraldehyde 3-phosphate + phosphate + NAD+ <=> H+ + 3-phospho-D-glyceroyl phosphate + NADH  (cytosol)
   Genes: (EC042_1945) or (EC042_1547)

5. phosphoglycerate kinase
   3-phospho-D-glycerate + ATP <=> 3-phospho-D-glyceroyl phosphate + ADP  (cytosol)
   Genes: EC042_3135

6. fructose 1,6-bisphosphatase II
   β-D-fructose 1,6-bisphosphate + H2O => phosphate + β-D-fructofuranose 6-phosphate  (cytosol)
   Genes: (EC042_4299) or (EC042_4710)

7. glucosephosphate isomerase
   D-glucopyranose 6-phosphate <=> β-D-fructofuranose 6-phosphate  (cytosol)
   Genes: EC042_4395

8. malate dehydrogenase, NAD(P)-binding
   (S)-malate + NAD+ <=> oxaloacetate + NADH + H+  (cytosol)
   Genes: (EC042_3521) or (EC042_1612)

9. phosphoglycero mutase III, cofactor-independent
   2-phospho-D-glycerate <=> 3-phospho-D-glycerate  (cytosol)
   Genes: (EC042_3922) or (EC042_0775)

Genes: EC042_1728, EC042_2978, EC042_3134, EC042_2329, EC042_4299, EC042_4710, EC042_1945, EC042_1547, EC042_3521, EC042_1612, EC042_4395, EC042_3135, EC042_3922, EC042_0775, EC042_4293